Selenocompound metabolism in Clostridioides difficile BJ08
Subsystem of 1224745.3 (emmamglass/PATHGENN), a genome-scale metabolic model of Clostridioides difficile BJ08. It holds 8 reactions and 25 genes.
The model file names no subsystems; reactions are grouped by the subsystem or pathway that their identifiers have in BiGG, VMH, KEGG or MetaCyc, so a group may be only a fragment of its pathway.
Gene identifiers with a prefix, such as cdc:CD196_2817, appear to be sequence matches in KEGG and can belong to other species.

reaction | equation | compartment | EC | gene rule | PMID
Selenocystathionine L-homocysteine-lyase (deaminating) | Selenocystathionine + H2O <-> Selenohomocysteine + NH3 + Pyruvate | cytosol | 4.4.1.8 | cdc:CD196_2817 or cdc:CD196_1806 or cdf:CD630_27330 or cdf:CD630_24840 or cdf:CD630_26960 or fpe:Ferpe_0257 or cdf:CD630_34410 | -
5-methyltetrahydropteroyltri-L-glutamate:L-selenohomocysteine Se-methyltransferase | 5-Methyltetrahydropteroyltri-L-glutamate + Selenohomocysteine <-> Tetrahydropteroyltri-L-glutamate + Selenomethionine | cytosol | 2.1.1.13, 2.1.1.14 | cdf:CD630_35960 or eel:EUBELI_01383 | -
Selenomethionine methanethiol-lyase (deaminating) | Selenomethionine + H2O <-> Methaneselenol + NH3 + 2-Oxobutyrate | cytosol | 4.4.1.1, 4.4.1.11 | cbi:CLJ_B0032 or cdf:CD630_35770 | -
methaneselenol:NADP+ oxidoreductase | Methylselenic acid + 2 NADPH + 3 H+ <-> Methaneselenol + 2 H2O + 2 NADP | cytosol | 1.8.1.9 | cdf:CD630_21170 or cdf:CD630_23560 or mcht:MCHIJ_41150 or mkr:MKOR_10210 or chy:CHY_0560 or pdc:CDIF630_01876 | -
Hydrogen selenide:NADP+ oxidoreductase | Selenite + 3 NADPH + 4 H+ <-> 3 H2O + 3 NADP + Selenide | cytosol | 1.8.1.-, 1.8.1.9 | cdf:CD630_21170 or cdf:CD630_23560 or mcht:MCHIJ_41150 or mkr:MKOR_10210 or chy:CHY_0560 or pdc:CDIF630_01876 | -
Selenide,Water Dikinase | Selenide + H2O + ATP <-> Selenophosphate + Phosphate + AMP + H+ | cytosol | 2.7.9.3 | cdf:CD630_24960 | -
Selenocysteine synthase | L-Seryl-tRNA(Sec) + Selenophosphate <-> L-Selenocysteinyl-tRNA(Sec) + Phosphate + 2 H+ | cytosol | 2.9.1.1 | cdf:CD630_36420 or pdc:CDIF630_02742 | -
ATP:selenate adenylyltransferase | Selenate + ATP <-> Adenylylselenate + PPi | cytosol | 2.7.7.4 | ebi:EbC_35320 or rpd:RPD_1153 or cace:CACET_c13400 or dvn:HQ394_03370 or siw:GH266_22410 | -